One subsystem of EMBL GEMs Neisseria lactamica 020 06, a genome-scale metabolic model of Neisseria lactamica 020 06: 5 reactions and 4 genes.
The model file names no subsystems; reactions are grouped by the subsystem or pathway that their identifiers have in BiGG, VMH, KEGG or MetaCyc, so a group may be only a fragment of its pathway.

1. Glutaminase, EC 6.3.5.5
   L-Glutamine + H2O → L-Glutamate + Ammonium  (periplasm)

2. Glutamine synthetase, EC 6.3.1.2
   ATP + L-Glutamate + Ammonium → ADP + L-Glutamine + H+ + Phosphate  (cytosol)
   Genes: WP_013448455.1

3. Glutaminase, EC 6.3.5.5
   L-Glutamine + H2O → L-Glutamate + Ammonium  (cytosol)
   Genes: WP_013449566.1

4. Glutamate dehydrogenase  NAD, EC 1.4.1.4
   L-Glutamate + H2O + NAD+ → 2-Oxoglutarate + H+ + NADH + Ammonium  (cytosol)
   Genes: WP_013448566.1 or WP_013448753.1

5. Glutamate dehydrogenase (NADP), EC 1.4.1.4
   L-Glutamate + H2O + NADP+ ⇌ 2-Oxoglutarate + H+ + NADPH + Ammonium  (cytosol)
   Genes: WP_013448566.1

Subsystem: Glutamate metabolism